Gut microbiome atlas model msp_0273: Tryptophan metabolism
Organism: [Clostridium] sp. CAG:510 (metagenomic species pangenome msp_0273)
4 reactions.
The model file names no subsystems; reactions are grouped by the subsystem or pathway that their identifiers have in BiGG, VMH, KEGG or MetaCyc, so a group may be only a fragment of its pathway.

- O2 + L-Tryptophan → H2O + CO2 + Indole-3-acetamide in the cytosol. L-Tryptophan:oxygen 2-oxidoreductase(decarboxylating) (EC 1.13.12.3), no gene assigned.
- H2O + Indole-3-acetamide → NH3 + Indoleacetate in the cytosol. Indole-3-acetamide amidohydrolase (EC 3.5.1.4), no gene assigned.
- H2O + NAD + Indoleacetaldehyde → NADH + 2 H+ + Indoleacetate in the cytosol. Indole-3-acetaldehyde:NAD+ oxidoreductase (EC 1.2.1.3), no gene assigned.
- H2O + NAD + 5-Hydroxyindoleacetaldehyde → NADH + 2 H+ + 5-Hydroxyindoleacetate in the cytosol. 5-Hydroxyindoleacetaldehyde:NAD+ oxidoreductase (EC 1.2.1.3), no gene assigned.